One subsystem of Path2Models BMID000000140976, a genome-scale metabolic model of Mesorhizobium ciceri bv. biserrulae (strain HAMBI 2942 / LMG 23838 / WSM1271): 2 reactions and 8 genes.
The model assigns no subsystems; reactions are grouped by the KEGG pathway of their KEGG reaction, so a group may be only a fragment of its pathway. Arrows are two-way because the pipeline did not curate directions.

1. Urea amidohydrolase, EC 3.5.1.5
   2 H(+) + urea + H2O <=> CO(2) + 2 NH4(+)  (intracellular)
   Genes: Mesci_0527 or Mesci_0530 or Mesci_0533 or MetaCyc_GHQ5_531_MONOMER or MetaCyc_GHQ5_534_MONOMER or MetaCyc_GHQ5_537_MONOMER

2. urea-1-carboxylate amidohydrolase, EC 3.5.1.54
   3 H(+) + urea-1-carboxylate + H2O <=> 2 CO(2) + 2 NH4(+)  (intracellular)
   Genes: MetaCyc_GHQ5_6295_MONOMER or MetaCyc_GHQ5_5467_MONOMER

Genes: Mesci_0527, Mesci_0530, Mesci_0533, MetaCyc_GHQ5_531_MONOMER, MetaCyc_GHQ5_534_MONOMER, MetaCyc_GHQ5_537_MONOMER, MetaCyc_GHQ5_6295_MONOMER, MetaCyc_GHQ5_5467_MONOMER

Subsystem: Atrazine degradation